Ascorbate and aldarate metabolism in Homo sapiens
Subsystem of blankName (saracardoso/Metabolic_Models), a genome-scale metabolic model of Homo sapiens. It holds 11 reactions and 8 genes.

reaction | equation | compartment | EC | gene rule | PMID
MAR06393 | hydroxide + monodehydroascorbate => dehydroascorbic acid + H2O | cytosol | - | - | 11160563
MAR06396 | dehydroascorbic acid + H+ + NADPH => ascorbate + NADP+ | cytosol | - | GLRX2 or GLRX | -
MAR06394 | ascorbate + lipoic acid => dehydroascorbic acid + dihydrolipoate | cytosol | 1.8.5.- | - | 11160563 Closed in the default model.
MAR08620 | dehydroascorbic acid + 2 GSH => ascorbate + GSSG | cytosol | - | - | - Closed in the default model.
MAR08619 | ascorbate + 2 H+ + 2 O2- => dehydroascorbic acid + 2 H2O2 | cytosol | - | - | - Closed in the default model.
MAR08621 | dehydroascorbic acid + H2O => 2,3-diketo-L-gulonate | cytosol | - | - | - Closed in the default model.
MAR08624 | 2,3-diketo-L-gulonate + H2O2 => 2 H+ + oxalate + threonate | cytosol | - | - | - Closed in the default model.
MAR08345 | D-glucurono-6,3-lactone + H2O => glucuronate + H+ | endoplasmic reticulum | - | - | - Closed in the default model.
MAR08346 | H2O + L-gulono-1,4-lactone => H+ + L-gulonate | endoplasmic reticulum | - | RGN | - Closed in the default model.
MAR08348 | D-glucurono-6,3-lactone + H+ + NADPH => L-gulono-1,4-lactone + NADP+ | cytosol | - | - | - Closed in the default model.
MAR08349 | D-glucurono-6,3-lactone + 2 H2O + NAD+ => D-glucarate + 3 H+ + NADH | cytosol | 1.2.1.3 | ALDH3A2 or ALDH2 or ALDH1B1 or ALDH9A1 or ALDH7A1 | - Closed in the default model.

Genes: GLRX2, GLRX, RGN, ALDH3A2, ALDH2, ALDH1B1, ALDH9A1, ALDH7A1